Chlorocyclohexane and chlorobenzene degradation in Parabacteroides goldsteinii (metagenomic species pangenome msp_0028)
Subsystem of Gut microbiome atlas model msp_0028, a genome-scale metabolic model of Parabacteroides goldsteinii (metagenomic species pangenome msp_0028). It holds 6 reactions.
The model file names no subsystems; reactions are grouped by the subsystem or pathway that their identifiers have in BiGG, VMH, KEGG or MetaCyc, so a group may be only a fragment of its pathway.

- H2O + Chloroacetic acid <-> H+ + Cl- + Glycolate in the cytosol. Chloroacetic acid halidohydrolase (EC 3.8.1.2, 3.8.1.3), no gene assigned.
- H2O + 1,3,4,6-Tetrachloro-1,4-cyclohexadiene <-> H+ + Cl- + 2,4,5-Trichloro-2,5-cyclohexadiene-1-ol in the cytosol. 1,3,4,6-Tetrachloro-1,4-cyclohexadiene chlorohydrolase (EC 3.8.1.5), no gene assigned.
- H2O + 2,4,5-Trichloro-2,5-cyclohexadiene-1-ol <-> H+ + Cl- + 2,5-Dichloro-2,5-cyclohexadiene-1,4-diol in the cytosol. rxn03671 (EC 3.8.1.5), no gene assigned.
- H2O + beta-BHC <-> H+ + Cl- + beta-2,3,4,5,6-Pentachlorocyclohexanol in the cytosol. beta-hexachlorocyclohexane halidohydrolase (EC 3.8.1.5), no gene assigned.
- H2O + beta-2,3,4,5,6-Pentachlorocyclohexanol <-> H+ + Cl- + beta-2,3,5,6-Tetrachloro-1,4-cyclohexanediol in the cytosol. beta-2,3,4,5,6-Pentachlorocyclohexanol halidohydrolase (EC 3.8.1.5), no gene assigned.
- NAD + 2,5-Dichloro-2,5-cyclohexadiene-1,4-diol -> NADH + H+ + 2,5-Dichlorohydroquinone in the cytosol. 2,5-dichloro-2,5-cyclohexadiene-1,4-diol:NAD+ oxidoreductase (EC 1.3.1.-), no gene assigned.